One subsystem of Pichia pastoris (Schwebus/DTU_Biobuilders_2021), a genome-scale metabolic model of Komagataella pastoris: 4 reactions.

1. FAB, polymerization of amino acids
   39.3881 ATP_C10H16N5O13P3 + 39.3881 H2O_H2O + 0.5591 L-Alanine_C3H7NO2 + 0.4731 L-Glutamate_C5H9NO4 + 0.387 L-Aspartate_C4H7NO4 + 0.43 L-Arginine_C6H14N4O2 + 0.215 L-Asparagine_C4H8N2O3 + 0.55901 L-Glutamine_C5H10N2O3 + 0.5161 L-Proline_C5H9NO2 + 0.387 L-Lysine_C6H14N2O2 + 0.6021 Glycine_C2H5NO2 + 0.6451 L-Valine_C5H11NO2 + 0.7741 L-Leucine_C6H13NO2 + 0.215 L-Isoleucine_C6H13NO2 + 0.387 L-Phenylalanine_C9H11NO2 + 0.387 L-Tyrosine_C9H11NO3 + 1.3761 L-Serine_C3H7NO3 + 0.086 L-Tryptophan_C11H12N2O2 + 0.7311 L-Threonine_C4H9NO3 + 0.215 L-Cysteine_C3H7NO2S + 0.043 L-Methionine_C5H11NO2S + 0.172 L-Histidine_C6H9N3O2 → 39.3881 ADP_C10H15N5O10P2 + 39.3881 Orthophosphate_H3PO4 + FABaa  (cytosol)

2. FAB biosynthesis
   0.997 FABaa + 0.0029 FABrna + 2.8e-05 FABdna → FAB  (cytosol)

3. FAB, polymerization of deoxynucleotides
   10.447 ATP_C10H16N5O13P3 + 10.447 H2O_H2O + 0.569 dGMP_C10H14N5O7P + 1.182 dAMP_C10H14N5O6P + 0.584 dCMP_C9H14N3O7P + 0.737 dTMP_C10H15N2O8P → 10.447 ADP_C10H15N5O10P2 + 10.447 Orthophosphate_H3PO4 + FABdna  (cytosol)

4. FAB, polymerization of nucleotides
   7.374 ATP_C10H16N5O13P3 + 7.374 H2O_H2O + 0.737 AMP_C10H14N5O7P + 0.584 GMP_C10H14N5O8P + 1.182 UMP_C9H13N2O9P + 0.569 CMP_C9H14N3O8P → 7.374 ADP_C10H15N5O10P2 + 7.374 Orthophosphate_H3PO4 + FABrna  (cytosol)

Subsystem: Biosynthesis of FAB